Base excision repair - Flavobacteriaceae bacterium UJ101
KEGG pathway fbu03410
Organism: Flavobacteriaceae bacterium UJ101 (Prokaryotes > Bacteria > Bacteroidota > unclassified Flavobacteriaceae)
The steps and any description are KEGG's general ones. This genome's genes are matched to them by orthology.
Class: Genetic Information Processing > Replication and repair

[Genes]
- NTH (UJ101_01105): DNA-(apurinic or apyrimidinic site) lyase [K10773; EC 3.2.2.-, 4.2.99.18]
- UNG|UDG (UJ101_01918): uracil-DNA glycosylase [K03648; EC 3.2.2.27]
- mutY (UJ101_01182): putative A/G-specific adenine glycosylase YfhQ [K03575; EC 3.2.2.31]
- tag (UJ101_01438): DNA-3-methyladenine glycosylase I [K01246; EC 3.2.2.20]
- xthA (UJ101_00639): exodeoxyribonuclease III [K01142; EC 3.1.11.2]
- DPO1|polA (UJ101_00620): DNA-directed DNA polymerase [K02335; EC 2.7.7.7]
- recJ (UJ101_01670): single-stranded-DNA-specific exonuclease RecJ [K07462; EC 3.1.-.-]
- ligA|ligB (UJ101_02426): DNA ligase (NAD(+)) [K01972; EC 6.5.1.2]
